# Cardiolipin Biosynthesis CL(22:5(4Z,7Z,10Z,13Z,16Z)/16:0/22:5(4Z,7Z,10Z,13Z,16Z)/16:1(9Z)) (SMP0029823, PW030700)

Organism: Homo sapiens
Category: Metabolite Pathway / Metabolic

## Summary
Cardiolipin (CL) is an important component of the inner mitochondrial membrane where it constitutes about 20% of the total lipid composition. It is essential for the optimal function of numerous enzymes that are involved in mitochondrial energy metabolism. (Wikipedia) Cardiolipin biosynthesis occurs mainly in the mitochondria, but there also exists an alternative synthesis route for CDP-diacylglycerol that takes place in the endoplasmic reticulum. This second route may supplement this pathway. All membrane-localized enzymes are coloured dark green in the image. First, dihydroxyacetone phosphate (or glycerone phosphate) from glycolysis is used by the cytosolic enzyme glycerol-3-phosphate dehydrogenase [NAD(+)] to synthesize sn-glycerol 3-phosphate. Second, the mitochondrial outer membrane enzyme glycerol-3-phosphate acyltransferase esterifies an acyl-group to the sn-1 position of sn-glycerol 3-phosphate to form 1-acyl-sn-glycerol 3-phosphate (lysophosphatidic acid or LPA). Third, the enzyme 1-acyl-sn-glycerol-3-phosphate acyltransferase converts LPA into phosphatidic acid (PA or 1,2-diacyl-sn-glycerol 3-phosphate) by esterifying an acyl-group to the sn-2 position of the glycerol backbone. PA is then transferred to the inner mitochondrial membrane to continue cardiolipin synthesis. Fourth, magnesium-dependent phosphatidate cytidylyltransferase catalyzes the conversion of PA into CDP-diacylglycerol. Fifth, CDP-diacylglycerol--glycerol-3-phosphate 3-phosphatidyltransferase synthesizes phosphatidylglycerophosphate (PGP). Sixth, phosphatidylglycerophosphatase and protein-tyrosine phosphatase dephosphorylates PGP to form phosphatidylglycerol (PG). Last, cardiolipin synthase catalyzes the synthesis of cardiolipin by transferring a phosphatidyl group from a second CDP-diacylglycerol to PG. It requires a divalent metal cation cofactor.

## Proteins
Phosphatidate cytidylyltransferase 2 (CDS2, O95674); Cardiolipin synthase (CRLS1, Q9UJA2); CDP-diacylglycerol--glycerol-3-phosphate 3-phosphatidyltransferase, mitochondrial (PGS1, Q32NB8); Glycerol-3-phosphate acyltransferase 1, mitochondrial (GPAM, Q9HCL2); Glycerol-3-phosphate dehydrogenase [NAD(+)], cytoplasmic (GPD1, P21695); Phosphatidylglycerophosphatase and protein-tyrosine phosphatase 1 (PTPMT1, Q8WUK0); 1-acyl-sn-glycerol-3-phosphate acyltransferase epsilon (AGPAT5, Q9NUQ2)

## Metabolites
CDP-DG(22:5(4Z,7Z,10Z,13Z,16Z)/16:0); CDP-DG(22:5(4Z,7Z,10Z,13Z,16Z)/16:1(9Z)); CL(22:5(4Z,7Z,10Z,13Z,16Z)/16:0/22:5(4Z,7Z,10Z,13Z,16Z)/16:1(9Z)); Coenzyme A; Cytidine monophosphate; Cytidine triphosphate; Dihydroxyacetone phosphate; Glycerol 3-phosphate; Hydrogen Ion; LPA(22:5(4Z,7Z,10Z,13Z,16Z)/0:0); NAD; NADH; Osbondoyl-CoA; PA(22:5(4Z,7Z,10Z,13Z,16Z)/16:0); PG(22:5(4Z,7Z,10Z,13Z,16Z)/16:0); PGP(22:5(4Z,7Z,10Z,13Z,16Z)/16:0); Palmityl-CoA; Phosphate; Pyrophosphate; Water

## Steps
1. NADH + Dihydroxyacetone phosphate + Hydrogen Ion => NAD + Glycerol 3-phosphate; catalyst: Glycerol-3-phosphate dehydrogenase [NAD(+)], cytoplasmic (GPD1)
2. Osbondoyl-CoA + Glycerol 3-phosphate => Coenzyme A + LPA(22:5(4Z,7Z,10Z,13Z,16Z)/0:0); catalyst: Glycerol-3-phosphate acyltransferase 1, mitochondrial (GPAM)
3. Palmityl-CoA + LPA(22:5(4Z,7Z,10Z,13Z,16Z)/0:0) => Coenzyme A + PA(22:5(4Z,7Z,10Z,13Z,16Z)/16:0); catalyst: 1-acyl-sn-glycerol-3-phosphate acyltransferase epsilon (AGPAT5)
4. Cytidine triphosphate + PA(22:5(4Z,7Z,10Z,13Z,16Z)/16:0) => Pyrophosphate + CDP-DG(22:5(4Z,7Z,10Z,13Z,16Z)/16:0); catalyst: Phosphatidate cytidylyltransferase 2 (CDS2); EC 2.7.7.41
5. Glycerol 3-phosphate + CDP-DG(22:5(4Z,7Z,10Z,13Z,16Z)/16:0) => Cytidine monophosphate + PGP(22:5(4Z,7Z,10Z,13Z,16Z)/16:0); catalyst: CDP-diacylglycerol--glycerol-3-phosphate 3-phosphatidyltransferase, mitochondrial (PGS1); EC 2.7.8.5
6. Water + PGP(22:5(4Z,7Z,10Z,13Z,16Z)/16:0) => PG(22:5(4Z,7Z,10Z,13Z,16Z)/16:0) + Phosphate; catalyst: Phosphatidylglycerophosphatase and protein-tyrosine phosphatase 1 (PTPMT1)
7. CDP-DG(22:5(4Z,7Z,10Z,13Z,16Z)/16:1(9Z)) + PG(22:5(4Z,7Z,10Z,13Z,16Z)/16:0) => CL(22:5(4Z,7Z,10Z,13Z,16Z)/16:0/22:5(4Z,7Z,10Z,13Z,16Z)/16:1(9Z)) + Cytidine monophosphate; catalyst: Cardiolipin synthase (CRLS1)

## Linked pathways
Glycolysis via Dihydroxyacetone phosphate

## References
PMID 16678169, PMID 21173190, PMID 22409430, PMID 18238778, PMID 16460752, PMID 24549054, PMID 7772607, PMID 14702039, PMID 17974005